A KEGG organism pathway
Organism: Corynebacterium diphtheriae VA01 (Prokaryotes > Bacteria > Actinomycetota > Corynebacterium)
Derived from the reference map by orthology, which does not show that the pathway is active here.
Only part of this genome's gene assignments is listed here.

Reaction sequence 1:
(1) UDP => dUDP. dUDP + Thioredoxin disulfide + H2O <=> Thioredoxin + UDP (R02018, EC 1.17.4.1). Catalysed by ribonucleoside-diphosphate reductase alpha chain: nrdE (CDVA01_1714); ribonucleoside-diphosphate reductase beta chain: nrdF1 (CDVA01_1712), nrdF2 (CDVA01_1770).
(2) dUDP <=> dUTP. ATP + dUDP <=> ADP + dUTP (R02331, EC 2.7.4.6). Catalysed by nucleoside-diphosphate kinase: ndk (CDVA01_1642).
(3) dUTP => dUMP. dUTP + H2O <=> dUMP + Diphosphate (R02100, EC 3.6.1.23). Catalysed by dUTP diphosphatase: dut2 (CDVA01_1285).
(4) dUMP => dTMP. dUMP + 5,10-Methylenetetrahydrofolate <=> Dihydrofolate + dTMP (R02101, EC 2.1.1.45). Catalysed by thymidylate synthase: thyA (CDVA01_0705). Alternatively: 5,10-Methylenetetrahydrofolate + dUMP + NADPH + H+ <=> Tetrahydrofolate + dTMP + NADP+ (R06613, EC 2.1.1.148). Catalysed by thymidylate synthase (FAD): thyX2 (CDVA01_1348).
(5) dTMP => dTDP. ATP + dTMP <=> ADP + dTDP (R02094, EC 2.7.4.9). Catalysed by dTMP kinase: tmk (CDVA01_0579).
(6) dTDP <=> dTTP. ATP + dTDP <=> ADP + dTTP (R02093, EC 2.7.4.6). Catalysed by nucleoside-diphosphate kinase: ndk.

Reaction sequence 2:
(1) ADP => dADP. dADP + Thioredoxin disulfide + H2O <=> Thioredoxin + ADP (R02017, EC 1.17.4.1). Catalysed by ribonucleoside-diphosphate reductase alpha chain: nrdE; ribonucleoside-diphosphate reductase beta chain: nrdF1, nrdF2.
(2) dADP => dATP. ATP + dADP <=> ADP + dATP (R01137, EC 2.7.4.6). Catalysed by nucleoside-diphosphate kinase: ndk.
(3) New starting compound: GDP => dGDP. dGDP + Thioredoxin disulfide + H2O <=> GDP + Thioredoxin (R02019, EC 1.17.4.1). Catalysed by ribonucleoside-diphosphate reductase alpha chain: nrdE; ribonucleoside-diphosphate reductase beta chain: nrdF1, nrdF2.
(4) dGDP => dGTP. ATP + dGDP <=> ADP + dGTP (R01857, EC 2.7.4.6). Catalysed by nucleoside-diphosphate kinase: ndk.
(5) New starting compound: CDP => dCDP. dCDP + Thioredoxin disulfide + H2O <=> Thioredoxin + CDP (R02024, EC 1.17.4.1). Catalysed by ribonucleoside-diphosphate reductase alpha chain: nrdE; ribonucleoside-diphosphate reductase beta chain: nrdF1, nrdF2.
(6) dCDP <=> dCTP. ATP + dCDP <=> ADP + dCTP (R02326, EC 2.7.4.6). Catalysed by nucleoside-diphosphate kinase: ndk.
(7) New starting compound: UDP => dUDP. Reaction R02018 (nrdE, nrdF1, nrdF2), as in step 1 of reaction sequence 1.
(8) dUDP <=> dUTP. Reaction R02331 (ndk), as in step 2 of reaction sequence 1.

Reaction sequence 3:
(1) L-Glutamine => Carbamoyl phosphate. 2 ATP + L-Glutamine + HCO3- + H2O <=> 2 ADP + Orthophosphate + L-Glutamate + Carbamoyl phosphate (R00575, EC 6.3.5.5). Catalysed by carbamoyl-phosphate synthase large subunit: carB (CDVA01_1200); carbamoyl-phosphate synthase small subunit: carA (CDVA01_1201).
(2) Carbamoyl phosphate => N-Carbamoyl-L-aspartate. Carbamoyl phosphate + L-Aspartate <=> Orthophosphate + N-Carbamoyl-L-aspartate (R01397, EC 2.1.3.2). Catalysed by aspartate carbamoyltransferase catalytic subunit: pyrB (CDVA01_1203).
(3) N-Carbamoyl-L-aspartate <=> (S)-Dihydroorotate. (S)-Dihydroorotate + H2O <=> N-Carbamoyl-L-aspartate (R01993, EC 3.5.2.3). Catalysed by dihydroorotase: CDVA01_1202.
(4) (S)-Dihydroorotate <=> Orotate. (S)-Dihydroorotate + Quinone <=> Orotate + Hydroquinone (R01868, EC 1.3.5.2). Catalysed by dihydroorotate dehydrogenase: pyrD (CDVA01_1134).
(5) Orotate + 5-Phospho-alpha-D-ribose 1-diphosphate <=> Orotidine 5'-phosphate. Orotidine 5'-phosphate + Diphosphate <=> Orotate + 5-Phospho-alpha-D-ribose 1-diphosphate (R01870, EC 2.4.2.10). Catalysed by orotate phosphoribosyltransferase: pyrE (CDVA01_1916).
(6) Orotidine 5'-phosphate => UMP. Orotidine 5'-phosphate <=> UMP + CO2 (R00965, EC 4.1.1.23). Catalysed by orotidine-5'-phosphate decarboxylase: pyrF (CDVA01_1199).

Reaction sequence 4 (genes listed for only part of it):
(1) UMP <=> UDP. ATP + UMP <=> ADP + UDP (R00158, EC 2.7.4.22). Catalysed by uridylate kinase: pyrH (CDVA01_1389).
(2) UDP <=> UTP. ATP + UDP <=> ADP + UTP (R00156, EC 2.7.4.6). Catalysed by nucleoside-diphosphate kinase: ndk.
(3) UTP => CTP. Reaction R00571 or R00573.
(4) CTP <=> CDP. ATP + CDP <=> ADP + CTP (R00570, EC 2.7.4.6). Catalysed by nucleoside-diphosphate kinase: ndk.

Further reactions:
  Uracil => UMP. UMP + Diphosphate <=> Uracil + 5-Phospho-alpha-D-ribose 1-diphosphate (R00966, EC 2.4.2.9). Catalysed by uracil phosphoribosyltransferase: upp (CDVA01_0530); pyrimidine operon attenuation protein / uracil phosphoribosyltransferase: pyrR (CDVA01_1204).
  UMP => Uridine. UMP + H2O <=> Uridine + Orthophosphate (R00963, EC 3.1.3.5). Catalysed by 5'-nucleotidase: CDVA01_1553.
  Uridine => Uracil. Uridine + H2O <=> Uracil + D-Ribose (R01080, EC 3.2.2.3). Catalysed by inosine/uridine nucleosidase: iunH (CDVA01_1616).
  dUMP => dUDP. ATP + dUMP <=> ADP + dUDP (R02098, EC 2.7.4.9). Catalysed by dTMP kinase: tmk.
  dUMP => Deoxyuridine. dUMP + H2O <=> Deoxyuridine + Orthophosphate (R02102, EC 3.1.3.5). Catalysed by 5'-nucleotidase: CDVA01_1553.
  Deoxyuridine <=> Uracil. Deoxyuridine + Orthophosphate <=> Uracil + 2-Deoxy-D-ribose 1-phosphate (R02484, EC 2.4.2.4). Catalysed by thymidine phosphorylase: deoA (CDVA01_1814).
  dTMP => Thymidine. dTMP + H2O <=> Thymidine + Orthophosphate (R01569, EC 3.1.3.5). Catalysed by 5'-nucleotidase: CDVA01_1553.
  Thymidine <=> Thymine + 2-Deoxy-D-ribose 1-phosphate. Thymidine + Orthophosphate <=> Thymine + 2-Deoxy-D-ribose 1-phosphate (R01570, EC 2.4.2.4). Catalysed by thymidine phosphorylase: deoA.
  dTTP => dTMP. dTTP + H2O <=> dTMP + Diphosphate (R11323, EC 3.6.1.-). Catalysed by nucleoside triphosphate pyrophosphatase: maf (CDVA01_0541).
  UTP => UMP. UTP + H2O <=> UMP + Diphosphate (R00662, EC 3.6.1.-). Catalysed by nucleoside triphosphate pyrophosphatase: maf.
  UTP => dUTP. UTP + Formate <=> dUTP + CO2 + H2O (R11635, EC 1.1.98.6). Catalysed by ribonucleoside-triphosphate reductase (formate): CDVA01_0354.
  CTP => CMP. CTP + H2O <=> CMP + Diphosphate (R00515, EC 3.6.1.-). Catalysed by nucleoside triphosphate pyrophosphatase: maf.
  CMP => Cytidine. CMP + H2O <=> Cytidine + Orthophosphate (R00511, EC 3.1.3.5). Catalysed by 5'-nucleotidase: CDVA01_1553.
  CMP <=> CDP. ATP + CMP <=> ADP + CDP (R00512, EC 2.7.4.25). Catalysed by CMP/dCMP kinase: cmk (CDVA01_1067).
  dCMP => Deoxycytidine. dCMP + H2O <=> Deoxycytidine + Orthophosphate (R01664, EC 3.1.3.5). Catalysed by 5'-nucleotidase: CDVA01_1553.
  dCMP <=> dCDP. ATP + dCMP <=> ADP + dCDP (R01665, EC 2.7.4.25). Catalysed by CMP/dCMP kinase: cmk.
  2'-Deoxy-5-hydroxymethylcytidine-5'-diphosphate => 2'-Deoxy-5-hydroxymethylcytidine-5'-triphosphate. 2'-Deoxy-5-hydroxymethylcytidine-5'-diphosphate + ATP <=> 2'-Deoxy-5-hydroxymethylcytidine-5'-triphosphate + ADP (R00139, EC 2.7.4.6). Catalysed by nucleoside-diphosphate kinase: ndk.
  Deoxycytidine => Deoxyuridine. Deoxycytidine + H2O <=> Deoxyuridine + Ammonia (R02485, EC 3.5.4.5). Catalysed by cytidine deaminase: cdd (CDVA01_1815).
  dCTP => dUTP. dCTP + H2O <=> dUTP + Ammonia (R02325, EC 3.5.4.13). Catalysed by dCTP deaminase: dcd (CDVA01_1961).
  Cytidine => Uridine. Cytidine + H2O <=> Uridine + Ammonia (R01878, EC 3.5.4.5). Catalysed by cytidine deaminase: cdd.
  CTP => dCTP. CTP + Formate <=> dCTP + CO2 + H2O (R11636, EC 1.1.98.6). Catalysed by ribonucleoside-triphosphate reductase (formate): CDVA01_0354.

This pathway is Pyrimidine metabolism - Corynebacterium diphtheriae VA01.
KEGG pathway cdv00240
Class: Metabolism > Nucleotide metabolism

Modules complete in this genome:
  Deoxyribonucleotide biosynthesis, ADP/GDP/CDP/UDP => dATP/dGTP/dCTP/dUTP (M00053)
  Pyrimidine deoxyribonucleotide biosynthesis, UDP => dTTP (M00938)
